One subsystem of Lactobacillus mindensis DSM 14500 (Tjmoutinho/Lactobacillus), a genome-scale metabolic model of Companilactobacillus mindensis: 7 reactions and 5 genes.
The model file names no subsystems; reactions are grouped by the subsystem or pathway that their identifiers have in BiGG, VMH, KEGG or MetaCyc, so a group may be only a fragment of its pathway.

reaction | equation | compartment | EC | gene rule | PMID
sn-Glycero-3-phosphocholine glycerophosphohydrolase | H2O + Glycerophosphocholine → H+ + Glycerol-3-phosphate + Choline | cytosol | 3.1.4.2, 3.1.4.46 | 1423770_._3_._peg_._282 | -
sn-Glycerol-3-phosphate:(acceptor) 2-oxidoreductase | FAD + H+ + Glycerol-3-phosphate ⇌ Glycerone-phosphate + FADH2 | cytosol | 1.1.5.3, 1.1.99.5 | 1423770_._3_._peg_._1106 | -
sn-Glycero-3-phosphoethanolamine glycerophosphohydrolase | H2O + Glycerophosphoethanolamine ⇌ H+ + Glycerol-3-phosphate + Aminoethanol | cytosol | 3.1.4.2, 3.1.4.46 | 1423770_._3_._peg_._282 | -
CTP:sn-glycerol-3-phosphate cytidylyltransferase | CTP + Glycerol-3-phosphate → PPi + CDPglycerol | cytosol | 2.7.7.39 | - | -
ethanolamine ammonia-lyase (acetaldehyde-forming) | Aminoethanol ⇌ NH3 + Acetaldehyde | cytosol | 4.3.1.7 | 1423770_._3_._peg_._1359 | -
ATP:choline phosphotransferase | ATP + Choline ⇌ ADP + H+ + Phosphocholine | cytosol | 2.7.1.32 | 1423770_._3_._peg_._1882 | -
CTP:ethanolamine-phosphate cytidylyltransferase | CTP + Phosphoethanolamine ⇌ PPi + CDPethanolamine | cytosol | 2.7.7.14 | 1423770_._3_._peg_._159 | -

Genes: 1423770_._3_._peg_._1359, 1423770_._3_._peg_._282, 1423770_._3_._peg_._159, 1423770_._3_._peg_._1882, 1423770_._3_._peg_._1106

Subsystem: Glycerophospholipid metabolism